Gut microbiome atlas model msp_0581: Exchange and demand reactions
Organism: Firmicutes bacterium CAG:212 / [Clostridium] sp. 2789STDY5834871 (metagenomic species pangenome msp_0581)
143 reactions.

Boundary reactions, boundary, both ways: Cl-; Cu2+; Mg; Ca2+; H2O; H2; Fe2+; fe3; L-Alanine; L-Arginine; L-Asparagine; L-Aspartate; L-Cysteine; L-Glutamate; L-Glutamine; L-Histidine; L-Isoleucine; L-Leucine; L-Lysine; L-Methionine; L-Phenylalanine; L-Threonine; L-Tryptophan; L-Tyrosine; L-Valine; Glycine; L-Proline; Mn2+; Co2+; Folate; H+; Zn2+; L-Serine.
Boundary reactions, boundary, closed by default: Sulfate; O2; H2S; Amylotriose; BIOT; Cytidine; Cytosine; D-Alanine; Deoxyguanosine; Deoxyinosine; Deoxyuridine; D-Serine; Glycerol; GSH; Guanine; Homocysteine; L-Inositol; Ornithine; PPi; XAN; 5'-Deoxyadenosine; Calomide; Cbl; Citrate; Cys-Gly; Glycolaldehyde; Maltohexaose; Methanol; N-Acetyl-D-glucosamine; PM; Putrescine; Salicin; Sorbitol; Spermidine; Taurine; Thiamin; TRHL; Ursin; Oxidized glutathione; Adenine; Nicotinamide; 4-Hydroxybenzoate; D-Glutamate; Siroheme; Menaquinone 7; 2-Demethylmenaquinone 8; Menaquinone 8; Ubiquinone-8; ABEE; Neu5Ac; Nicotinamide ribonucleotide; 1,2-Diacyl-sn-glycerol dioctadecanoyl; D-Mannitol; L-Fucose; Arabinan; Linolenate; Amylose; Linoleate; Melitose; H2O2; NO; Sulfite.
Boundary reactions, boundary, leaves the system: NH3; Biomass; Butyrate; D-Lactate; Ethanol; Formate; L-Lactate; Propionate; CO2; Acetate; Succinate; (S,S)-2,3-Butanediol; Acetaldehyde; Choline; Acetoacetate; Formaldehyde; Fumarate; indol; Isovaleric acid.
Boundary reactions, boundary, enters the system: Nitrite; Phosphate; D-Glucose; Adenosine; AMP; Deoxyadenosine; Deoxycytidine; D-Ribose; Heme; HYXN; Inosine; LACT; L-Arabinose; Maltose; Niacin; Pyridoxal; Riboflavin; Sucrose; Thymidine; Uracil; Uridine; D-Arabinose; PAN; D-Fructose; D-Mannose; L-Rhamnose; beta D-Galactose; Starch; Melibiose.